One subsystem of Onthocola_B_stercoravium_corn_gapFilled_adapted (ParkinsonLab/Chicken_microbiome), a genome-scale metabolic model of an organism or community that the file does not name: 3 reactions and 1 gene.

reaction | equation | compartment | EC | gene rule | PMID
3-oxoadipate:NAD+ oxidoreductase | H+ + NADH + Maleylacetate -> NAD + 3-Oxoadipate | cytosol | 1.3.1.32 | k141_208_279_1709 | -
3-oxoadipate:NADP+ oxidoreductase | H+ + NADPH + Maleylacetate -> NADP + 3-Oxoadipate | cytosol | 1.3.1.32 | k141_208_279_1709 | -
maleylacetate reductase | H+ + NADH + 5-Methylmaleylacetate -> NAD + 2-Methyl-3-oxoadipate | cytosol | 1.3.1.32 | k141_208_279_1709 | -

Subsystem: gamma-resorcylate degradation II